# Metabolic pathways - Stenomitos frigidus (part 4 of 4)
KEGG pathway sfri01100
Organism: Stenomitos frigidus (Prokaryotes > Bacteria > Cyanobacteriota > Stenomitos)
Derived from the reference map by orthology, which does not show that the pathway is active here.
Only part of this genome's gene assignments is listed here.

[Further reactions]
Tetrahydrofolate <=> 5,10-Methenyltetrahydrofolate. 5'-Phosphoribosylglycinamide + 5,10-Methenyltetrahydrofolate + H2O <=> 5'-Phosphoribosyl-N-formylglycinamide + Tetrahydrofolate (R04326, EC 2.1.2.2). Catalysed by phosphoribosylglycinamide formyltransferase 1: purN.
Adenosine <=> Adenine. Adenosine + Orthophosphate <=> Adenine + alpha-D-Ribose 1-phosphate (R01561, EC 2.4.2.1). Catalysed by purine-nucleoside/S-methyl-5'-thioadenosine phosphorylase / adenosine deaminase: pgeF.
P1,P4-Bis(5'-adenosyl)tetraphosphate <=> ATP. P1,P4-Bis(5'-adenosyl)tetraphosphate + H2O <=> ATP + AMP (R00184, EC 3.6.1.17). Catalysed by bis(5'-nucleosidyl)-tetraphosphatase: RBJ76_20450.
3',5'-Cyclic AMP <=> AMP. 3',5'-Cyclic AMP + H2O <=> AMP (R00191, EC 3.1.4.53). Catalysed by 3',5'-cyclic-AMP phosphodiesterase: cpdA (RBJ76_26690).
ATP <=> dATP. dATP + Thioredoxin disulfide + H2O <=> ATP + Thioredoxin (R02014, EC 1.17.4.2). Catalysed by ribonucleotide reductase, class II: nrdJ.
dATP <=> dADP. dATP + Pyruvate <=> dADP + Phosphoenolpyruvate (R01138, EC 2.7.1.40). Catalysed by pyruvate kinase: pyk.
dAMP <=> Deoxyadenosine. dAMP + H2O <=> Deoxyadenosine + Orthophosphate (R02088, EC 3.1.3.5). Catalysed by 5'/3'-nucleotidase: surE.
Phytyl diphosphate <=> Geranylgeranyl diphosphate. Geranylgeranyl diphosphate + 3 H+ + 3 NADPH <=> Phytyl diphosphate + 3 NADP+ (R02063, EC 1.3.1.83). Catalysed by geranylgeranyl diphosphate/geranylgeranyl-bacteriochlorophyllide a reductase: chlP (RBJ76_27145).
Dimethylallyl diphosphate <=> tRNA containing 6-isopentenyladenosine. Dimethylallyl diphosphate + tRNA adenine <=> Diphosphate + tRNA containing 6-isopentenyladenosine (R01122, EC 2.5.1.75). Catalysed by tRNA dimethylallyltransferase: miaA (RBJ76_03070).
D-Fructose 1-phosphate <=> Glycerone phosphate. D-Fructose 1-phosphate <=> Glycerone phosphate + D-Glyceraldehyde (R02568, EC 4.1.2.13). Catalysed by fructose-bisphosphate aldolase, class II: fba.
beta-D-Glucose <=> beta-D-Glucose 6-phosphate. ATP + beta-D-Glucose <=> ADP + beta-D-Glucose 6-phosphate (R01600, EC 2.7.1.2). Catalysed by glucokinase: RBJ76_01315.
CMP <=> Cytidine. CMP + H2O <=> Cytidine + Orthophosphate (R00511, EC 3.1.3.5). Catalysed by 5'/3'-nucleotidase: surE.
CTP <=> dCTP. dCTP + Thioredoxin disulfide + H2O <=> CTP + Thioredoxin (R02022, EC 1.17.4.2). Catalysed by ribonucleotide reductase, class II: nrdJ.
dCTP <=> dUTP. dCTP + H2O <=> dUTP + Ammonia (R02325, EC 3.5.4.13). Catalysed by dCTP deaminase: dcd (RBJ76_08675), dcd (RBJ76_13630).
dUTP <=> UTP. dUTP + Thioredoxin disulfide + H2O <=> UTP + Thioredoxin (R02023, EC 1.17.4.2). Catalysed by ribonucleotide reductase, class II: nrdJ.
dUDP <=> dUMP. ATP + dUMP <=> ADP + dUDP (R02098, EC 2.7.4.9). Catalysed by dTMP kinase: tmk.
L-Serine <=> 5,10-Methylenetetrahydromethanopterin. L-Serine + 5,6,7,8-Tetrahydromethanopterin <=> 5,10-Methylenetetrahydromethanopterin + Glycine + H2O (R09099, EC 2.1.2.1). Catalysed by glycine hydroxymethyltransferase: glyA.
Uroporphyrinogen I <=> Coproporphyrinogen I. Uroporphyrinogen I <=> Coproporphyrinogen I + 4 CO2 (R04972, EC 4.1.1.37). Catalysed by uroporphyrinogen decarboxylase: hemE.
Protoporphyrin <=> Magnesium protoporphyrin. ATP + Protoporphyrin + Magnesium cation + H2O <=> ADP + Orthophosphate + Magnesium protoporphyrin + 2 H+ (R03877, EC 6.6.1.1). Catalysed by magnesium chelatase subunit D: bchD (RBJ76_28015); magnesium chelatase subunit I: bchI (RBJ76_22695).
Magnesium protoporphyrin <=> Magnesium protoporphyrin monomethyl ester. S-Adenosyl-L-methionine + Magnesium protoporphyrin <=> S-Adenosyl-L-homocysteine + Magnesium protoporphyrin monomethyl ester (R04237, EC 2.1.1.11). Catalysed by magnesium-protoporphyrin O-methyltransferase: bchM (RBJ76_28995).
Links NADPH + Magnesium protoporphyrin monomethyl ester and NADP+ + Divinylprotochlorophyllide. Magnesium protoporphyrin monomethyl ester + 3 NADPH + 3 H+ + 3 Oxygen <=> Divinylprotochlorophyllide + 3 NADP+ + 5 H2O (R10068, EC 1.14.13.81). Catalysed by magnesium-protoporphyrin IX monomethyl ester (oxidative) cyclase: acsF (RBJ76_19190).
Chlorophyllide <=> Chlorophyll a. Chlorophyllide + Phytyl diphosphate <=> Chlorophyll a + Diphosphate (R06284, EC 2.5.1.62). Catalysed by chlorophyll/bacteriochlorophyll a synthase: chlG (RBJ76_08850).
Protochlorophyllide <=> Chlorophyllide. Chlorophyllide + Oxidized ferredoxin + 2 ADP + 2 Orthophosphate <=> Protochlorophyllide + Reduced ferredoxin + 2 ATP + 2 H2O (R06282, EC 1.3.7.7). Catalysed by light-independent protochlorophyllide reductase subunit L: bchL (RBJ76_17400); light-independent protochlorophyllide reductase subunit B: bchB (RBJ76_12280).
Heme <=> Heme O. Heme + H2O + trans,trans-Farnesyl diphosphate <=> Heme O + Diphosphate (R07411, EC 2.5.1.141). Catalysed by heme o synthase: RBJ76_17235.
Hydroxyproline <=> L-1-Pyrroline-3-hydroxy-5-carboxylate. Hydroxyproline + NAD+ <=> L-1-Pyrroline-3-hydroxy-5-carboxylate + NADH + H+ (R03291, EC 1.5.1.2). Catalysed by pyrroline-5-carboxylate reductase: proC.
Hydroxyproline <=> L-1-Pyrroline-3-hydroxy-5-carboxylate. Hydroxyproline + NADP+ <=> L-1-Pyrroline-3-hydroxy-5-carboxylate + NADPH + H+ (R03293, EC 1.5.1.2). Catalysed by pyrroline-5-carboxylate reductase: proC.
UMP <=> Uridine. UMP + H2O <=> Uridine + Orthophosphate (R00963, EC 3.1.3.5). Catalysed by 5'/3'-nucleotidase: surE.
UMP <=> Uracil. UMP + Diphosphate <=> Uracil + 5-Phospho-alpha-D-ribose 1-diphosphate (R00966, EC 2.4.2.9). Catalysed by uracil phosphoribosyltransferase: upp (RBJ76_17195), upp (RBJ76_17365); pyrimidine operon attenuation protein / uracil phosphoribosyltransferase: pyrR (RBJ76_26570).
Thiamin diphosphate <=> Thiamin monophosphate. Thiamin diphosphate + H2O <=> Thiamin monophosphate + Orthophosphate (R00615, EC 3.6.1.-). Catalysed by ribosome biogenesis GTPase / thiamine phosphate phosphatase: rsgA.
L-Aspartate 4-semialdehyde <=> L-Homocysteine. Hydrogen sulfide + L-Aspartate 4-semialdehyde + 2 Reduced ferredoxin + 2 H+ <=> L-Homocysteine + H2O + 2 Oxidized ferredoxin (R12505, EC 2.8.1.16). Catalysed by L-aspartate semialdehyde sulfurtransferase ferredoxin: RBJ76_02830.
UDP-N-acetylmuramoyl-L-alanyl-gamma-D-glutamyl-meso-2,6-diaminopimelate <=> UDP-N-acetylmuramoyl-L-alanyl-D-glutamyl-6-carboxy-L-lysyl-D-alanyl-D-alanine. ATP + UDP-N-acetylmuramoyl-L-alanyl-gamma-D-glutamyl-meso-2,6-diaminopimelate + D-Alanyl-D-alanine <=> ADP + Orthophosphate + UDP-N-acetylmuramoyl-L-alanyl-D-glutamyl-6-carboxy-L-lysyl-D-alanyl-D-alanine (R04617, EC 6.3.2.10). Catalysed by UDP-N-acetylmuramoyl-tripeptide--D-alanyl-D-alanine ligase: murF (RBJ76_20230).
UDP-N-acetylmuramoyl-L-alanyl-D-glutamyl-6-carboxy-L-lysyl-D-alanyl-D-alanine <=> Undecaprenyl-diphospho-N-acetylmuramoyl-L-alanyl-D-glutamyl-meso-2,6-diaminopimeloyl-D-alanyl-D-alanine. UDP-N-acetylmuramoyl-L-alanyl-D-glutamyl-6-carboxy-L-lysyl-D-alanyl-D-alanine + di-trans,poly-cis-Undecaprenyl phosphate <=> UMP + Undecaprenyl-diphospho-N-acetylmuramoyl-L-alanyl-D-glutamyl-meso-2,6-diaminopimeloyl-D-alanyl-D-alanine (R05630, EC 2.7.8.13). Catalysed by phospho-N-acetylmuramoyl-pentapeptide-transferase: mraY (RBJ76_10815).
Undecaprenyl-diphospho-N-acetylmuramoyl-L-alanyl-D-glutamyl-meso-2,6-diaminopimeloyl-D-alanyl-D-alanine <=> Undecaprenyl-diphospho-N-acetylmuramoyl-(N-acetylglucosamine)-L-alanyl-D-glutamyl-meso-2,6-diaminopimeloyl-D-alanyl-D-alanine. Undecaprenyl-diphospho-N-acetylmuramoyl-L-alanyl-D-glutamyl-meso-2,6-diaminopimeloyl-D-alanyl-D-alanine + UDP-N-acetyl-alpha-D-glucosamine <=> Undecaprenyl-diphospho-N-acetylmuramoyl-(N-acetylglucosamine)-L-alanyl-D-glutamyl-meso-2,6-diaminopimeloyl-D-alanyl-D-alanine + UDP (R05032, EC 2.4.1.227). Catalysed by UDP-N-acetylglucosamine--N-acetylmuramyl-(pentapeptide) pyrophosphoryl-undecaprenol N-acetylglucosamine transferase: murG (RBJ76_02860).
Sucrose <=> D-Glucose + D-Fructose. Sucrose + H2O <=> D-Fructose + D-Glucose (R00801, EC 3.2.1.20). Catalysed by alpha-glucosidase: RBJ76_28460.
Cellobiose <=> D-Glucose. Cellobiose + H2O <=> 2 D-Glucose (R00306, EC 3.2.1.21). Catalysed by beta-glucosidase: RBJ76_06990.
Cellodextrin <=> Cellobiose. Cellodextrin + (n-2) H2O <=> (n-2) D-Glucose + Cellobiose (R02887, EC 3.2.1.21). Catalysed by beta-glucosidase: RBJ76_06990.
beta-D-Glucoside <=> D-Glucose. beta-D-Glucoside + H2O <=> D-Glucose + ROH (R03527, EC 3.2.1.21). Catalysed by beta-glucosidase: RBJ76_06990.
(Indol-3-yl)acetamide <=> 3-Indoleacetonitrile. (Indol-3-yl)acetamide <=> 3-Indoleacetonitrile + H2O (R04020, EC 4.2.1.84). Catalysed by nitrile hydratase subunit alpha: nthA (RBJ76_03640); nitrile hydratase subunit beta: nthB (RBJ76_03645).
Nicotinate D-ribonucleotide <=> Nicotinate D-ribonucleoside. Nicotinate D-ribonucleotide + H2O <=> Nicotinate D-ribonucleoside + Orthophosphate (R03346, EC 3.1.3.5). Catalysed by 5'/3'-nucleotidase: surE.
dGDP <=> dGTP. dGTP + Pyruvate <=> dGDP + Phosphoenolpyruvate (R01858, EC 2.7.1.40). Catalysed by pyruvate kinase: pyk.
dGDP <=> dGMP. ATP + dGMP <=> ADP + dGDP (R02090, EC 2.7.4.8). Catalysed by guanylate kinase: gmk.
1,4-beta-D-Mannan <=> D-Mannose. 1,4-beta-D-Mannan + (n-1) H2O <=> n D-Mannose (R01332, EC 3.2.1.78). Catalysed by mannan endo-1,4-beta-mannosidase: RBJ76_15800.
L-Alanine <=> Pyruvate. L-Alanine + NAD+ + H2O <=> Pyruvate + Ammonia + NADH + H+ (R00396, EC 1.4.1.1). Catalysed by alanine dehydrogenase: ald (RBJ76_17025).
L-Alanine <=> D-Alanine (R00401, EC 5.1.1.1). Catalysed by alanine racemase: alr (RBJ76_25555).
Indole <=> L-Tryptophan. L-Serine + Indole <=> L-Tryptophan + H2O (R00674, EC 4.2.1.20). Catalysed by tryptophan synthase alpha chain: trpA.
Thymidine <=> dTMP. dTMP + H2O <=> Thymidine + Orthophosphate (R01569, EC 3.1.3.5). Catalysed by 5'/3'-nucleotidase: surE.
7,8-Diaminononanoate <=> 8-Amino-7-(carboxyamino)nonanoate. 7,8-Diaminononanoate + CO2 <=> 8-Amino-7-(carboxyamino)nonanoate (R12933, EC 6.3.3.3). Catalysed by dethiobiotin synthetase: bioD.
Biotin <=> Biotinyl-5'-AMP. ATP + Biotin <=> Diphosphate + Biotinyl-5'-AMP (R01074, EC 6.3.4.15). Catalysed by BirA family transcriptional regulator, biotin operon repressor / biotin---[acetyl-CoA-carboxylase] ligase: RBJ76_14870.
Biotinyl-5'-AMP <=> Holo-[carboxylase]. Biotinyl-5'-AMP + Apo-[carboxylase] <=> AMP + Holo-[carboxylase] (R05145, EC 6.3.4.15). Catalysed by BirA family transcriptional regulator, biotin operon repressor / biotin---[acetyl-CoA-carboxylase] ligase: RBJ76_14870.
Urea <=> HCO3-. Urea + 2 H2O <=> HCO3- + 2 Ammonia (R13420, EC 3.5.1.5). Catalysed by urease subunit alpha: ureC (RBJ76_21235); urease subunit gamma: ureA (RBJ76_10300).
HCO3- <=> CO2. HCO3- + H+ <=> CO2 + H2O (R10092, EC 4.2.1.1). Catalysed by carbonic anhydrase: RBJ76_15660.
ADP-glucose <=> alpha-Maltose 1-phosphate. ADP-glucose + D-Glucose 1-phosphate <=> ADP + alpha-Maltose 1-phosphate (R11530, EC 2.4.1.342). Catalysed by alpha-maltose-1-phosphate synthase: RBJ76_02875.
Starch <=> Dextrin. Starch <=> Dextrin + Maltose (R02112, EC 3.2.1.1). Catalysed by maltose alpha-D-glucosyltransferase / alpha-amylase: RBJ76_02455.
Maltodextrin <=> Maltose. Maltodextrin + H2O <=> Maltose (R11262, EC 3.2.1.1). Catalysed by maltose alpha-D-glucosyltransferase / alpha-amylase: RBJ76_02455.
Maltose <=> D-Glucose. Maltose + H2O <=> 2 D-Glucose (R00028, EC 3.2.1.20). Catalysed by alpha-glucosidase: RBJ76_28460.
Maltose <=> alpha,alpha-Trehalose (R01557, EC 5.4.99.16). Catalysed by maltose alpha-D-glucosyltransferase / alpha-amylase: RBJ76_02455.
Maltose <=> D-Glucose. Amylose + n D-Glucose <=> n Maltose (R05196, EC 2.4.1.25). Catalysed by 4-alpha-glucanotransferase: malQ.
Naringenin <=> Naringenin 7-O-beta-D-glucoside. Naringenin 7-O-beta-D-glucoside + H2O <=> Naringenin + beta-D-Glucose (R13081, EC 3.2.1.21). Catalysed by beta-glucosidase: RBJ76_06990.
(S)-4-Hydroxymandelonitrile <=> Dhurrin. Dhurrin + H2O <=> (S)-4-Hydroxymandelonitrile + beta-D-Glucose (R10035, EC 3.2.1.21). Catalysed by beta-glucosidase: RBJ76_06990.
S-(Hydroxymethyl)glutathione <=> S-Formylglutathione. S-(Hydroxymethyl)glutathione + NAD+ <=> S-Formylglutathione + NADH + H+ (R06983, EC 1.1.1.284). Catalysed by S-(hydroxymethyl)glutathione dehydrogenase / alcohol dehydrogenase: RBJ76_14225.
S-Formylglutathione <=> Formate. S-Formylglutathione + H2O <=> Formate + Glutathione (R00527, EC 3.1.2.12). Catalysed by S-formylglutathione hydrolase: fghA (RBJ76_22500).
Methylamine <=> N-Methyl-L-glutamate. Methylamine + L-Glutamate <=> Ammonia + N-Methyl-L-glutamate (R01586, EC 2.1.1.21). Catalysed by methylamine---glutamate N-methyltransferase subunit C: RBJ76_06700.
Molybdoenzyme molybdenum cofactor <=> Cytidylyl molybdenum cofactor. Molybdoenzyme molybdenum cofactor + CTP <=> Cytidylyl molybdenum cofactor + Diphosphate (R11582, EC 2.7.7.76). Catalysed by molybdenum cofactor cytidylyltransferase: RBJ76_28340.
5-Oxoproline <=> L-Glutamate. ATP + 5-Oxoproline + 2 H2O <=> ADP + Orthophosphate + L-Glutamate (R00251, EC 3.5.2.9). Catalysed by 5-oxoprolinase (ATP-hydrolysing): RBJ76_17735.
Propanoate <=> Propanoyl-CoA. ATP + Propanoate + CoA <=> AMP + Diphosphate + Propanoyl-CoA (R00925, EC 6.2.1.1). Catalysed by acetyl-CoA synthetase: acs.
3,4-Dihydroxymandelaldehyde <=> 3,4-Dihydroxyphenylethyleneglycol. 3,4-Dihydroxyphenylethyleneglycol + NAD+ <=> 3,4-Dihydroxymandelaldehyde + NADH + H+ (R04880, EC 1.1.1.1). Catalysed by S-(hydroxymethyl)glutathione dehydrogenase / alcohol dehydrogenase: RBJ76_14225.
L-Glutamate 5-semialdehyde <=> L-Glutamate. L-Glutamate 5-semialdehyde + NAD+ + H2O <=> L-Glutamate + NADH + H+ (R00245, EC 1.2.1.88). Catalysed by RHH-type transcriptional regulator, proline utilization regulon repressor / proline dehydrogenase / delta 1-pyrroline-5-carboxylate dehydrogenase: pruA.
3'-Phosphoadenylyl sulfate <=> Adenylyl sulfate. 3'-Phosphoadenylyl sulfate + H2O <=> Adenylyl sulfate + Orthophosphate (R00508, EC 3.1.3.7). Catalysed by 3'(2'), 5'-bisphosphate nucleotidase: RBJ76_27325.
sn-Glycerol 3-phosphate <=> Glycerone phosphate. sn-Glycerol 3-phosphate + NAD+ <=> Glycerone phosphate + NADH + H+ (R00842, EC 1.1.1.94). Catalysed by glycerol-3-phosphate dehydrogenase (NAD(P)+): RBJ76_08620.
sn-Glycerol 3-phosphate <=> Glycerone phosphate. sn-Glycerol 3-phosphate + NADP+ <=> Glycerone phosphate + NADPH + H+ (R00844, EC 1.1.1.94). Catalysed by glycerol-3-phosphate dehydrogenase (NAD(P)+): RBJ76_08620.
sn-Glycerol 3-phosphate <=> 1-Acyl-sn-glycerol 3-phosphate. Acyl phosphate + sn-Glycerol 3-phosphate <=> 1-Acyl-sn-glycerol 3-phosphate + Orthophosphate (R12241, EC 2.3.1.275). Catalysed by acyl phosphate:glycerol-3-phosphate acyltransferase: plsY (RBJ76_08355).
N-Acetyl-D-glucosamine 6-phosphate <=> D-Glucosamine 6-phosphate. N-Acetyl-D-glucosamine 6-phosphate + H2O <=> D-Glucosamine 6-phosphate + Acetate (R02059, EC 3.5.1.25). Catalysed by N-acetylglucosamine-6-phosphate deacetylase: nagA (RBJ76_06770).
N-Acetyl-D-glucosamine 6-phosphate <=> N-Acetylmuramic acid 6-phosphate. (R)-Lactate + N-Acetyl-D-glucosamine 6-phosphate <=> N-Acetylmuramic acid 6-phosphate + H2O (R08555, EC 4.2.1.126). Catalysed by N-acetylmuramic acid 6-phosphate etherase: murQ (RBJ76_16860).
CDP-diacylglycerol <=> Phosphatidylglycerophosphate. CDP-diacylglycerol + sn-Glycerol 3-phosphate <=> CMP + Phosphatidylglycerophosphate (R01801, EC 2.7.8.5). Catalysed by CDP-diacylglycerol---glycerol-3-phosphate 3-phosphatidyltransferase: pgsA (RBJ76_11960).
D-Glucose 6-phosphate <=> D-Glucose. ATP + D-Glucose <=> ADP + D-Glucose 6-phosphate (R00299, EC 2.7.1.2). Catalysed by glucokinase: RBJ76_01315.
Formamide <=> Ammonia. Formamide + H2O <=> Formate + Ammonia (R00524, EC 3.5.1.49). Catalysed by formamidase: fmdA (RBJ76_10315).
L-Asparagine <=> L-Aspartate. ATP + L-Aspartate + L-Glutamine + H2O <=> AMP + Diphosphate + L-Asparagine + L-Glutamate (R00578, EC 6.3.5.4). Catalysed by asparagine synthase (glutamine-hydrolysing): RBJ76_24555.
ITP <=> IMP. ITP + H2O <=> IMP + Diphosphate (R00720, EC 3.6.1.66). Catalysed by XTP/dITP diphosphohydrolase: rdgB.
ITP <=> IDP. ATP + IDP <=> ADP + ITP (R00722, EC 2.7.4.6). Catalysed by nucleoside-diphosphate kinase: ndk.
Ethanol <=> Acetaldehyde. Ethanol + NADP+ <=> Acetaldehyde + NADPH + H+ (R00746, EC 1.1.1.2). Catalysed by alcohol/geraniol dehydrogenase (NADP+): RBJ76_22175.
Ethanol <=> Acetaldehyde. Ethanol + NAD+ <=> Acetaldehyde + NADH + H+ (R00754, EC 1.1.1.1). Catalysed by S-(hydroxymethyl)glutathione dehydrogenase / alcohol dehydrogenase: RBJ76_14225.
P1,P4-Bis(5'-uridyl) tetraphosphate <=> UTP. P1,P4-Bis(5'-uridyl) tetraphosphate + H2O <=> UTP + UMP (R00969, EC 3.6.1.17). Catalysed by bis(5'-nucleosidyl)-tetraphosphatase: RBJ76_20450.
D-Ribose <=> D-Ribose 5-phosphate. ATP + D-Ribose <=> ADP + D-Ribose 5-phosphate (R01051, EC 2.7.1.15). Catalysed by ribokinase: rbsK (RBJ76_24255).
P1,P4-Bis(5'-guanosyl) tetraphosphate <=> GTP. P1,P4-Bis(5'-guanosyl) tetraphosphate + H2O <=> GTP + GMP (R01232, EC 3.6.1.17). Catalysed by bis(5'-nucleosidyl)-tetraphosphatase: RBJ76_20450.
Acyl-[acyl-carrier protein] <=> trans-2,3-Dehydroacyl-[acyl-carrier protein]. Acyl-[acyl-carrier protein] + NADP+ <=> trans-2,3-Dehydroacyl-[acyl-carrier protein] + NADPH + H+ (R01404, EC 1.3.1.10). Catalysed by enoyl-[acyl-carrier protein] reductase I: fabI.
Deoxycytidine <=> dCMP. dCMP + H2O <=> Deoxycytidine + Orthophosphate (R01664, EC 3.1.3.5). Catalysed by 5'/3'-nucleotidase: surE.
(R)-S-Lactoylglutathione <=> (R)-Lactate. (R)-S-Lactoylglutathione + H2O <=> Glutathione + (R)-Lactate (R01736, EC 3.1.2.6). Catalysed by hydroxyacylglutathione hydrolase: gloB (RBJ76_05645).
O-Acetyl-L-homoserine <=> L-Homoserine. Acetyl-CoA + L-Homoserine <=> CoA + O-Acetyl-L-homoserine (R01776, EC 2.3.1.31). Catalysed by homoserine O-acetyltransferase/O-succinyltransferase: RBJ76_04160.
Nicotinamide-beta-riboside <=> Nicotinamide D-ribonucleotide. Nicotinamide D-ribonucleotide + H2O <=> Nicotinamide-beta-riboside + Orthophosphate (R02323, EC 3.1.3.5). Catalysed by 5'/3'-nucleotidase: surE.
Deoxyuridine <=> dUMP. dUMP + H2O <=> Deoxyuridine + Orthophosphate (R02102, EC 3.1.3.5). Catalysed by 5'/3'-nucleotidase: surE.
(R)-S-Lactoylglutathione <=> Methylglyoxal. (R)-S-Lactoylglutathione <=> Glutathione + Methylglyoxal (R02530, EC 4.4.1.5). Catalysed by lactoylglutathione lyase: gloA (RBJ76_20835).
2-Deoxy-D-ribose 5-phosphate <=> D-Glyceraldehyde 3-phosphate. 2-Deoxy-D-ribose 5-phosphate <=> D-Glyceraldehyde 3-phosphate + Acetaldehyde (R01066, EC 4.1.2.4). Catalysed by deoxyribose-phosphate aldolase: deoC (RBJ76_22890).
2-Deoxy-D-ribose 5-phosphate <=> Deoxyribose. 2-Deoxy-D-ribose 5-phosphate + ADP <=> Deoxyribose + ATP (R02750, EC 2.7.1.15). Catalysed by ribokinase: rbsK.
3-Oxoacyl-[acyl-carrier protein] <=> (3R)-3-Hydroxyacyl-[acyl-carrier protein]. (3R)-3-Hydroxyacyl-[acyl-carrier protein] + NADP+ <=> 3-Oxoacyl-[acyl-carrier protein] + NADPH + H+ (R02767, EC 1.1.1.100). Catalysed by 3-oxoacyl-[acyl-carrier protein] reductase: fabG.
(3R)-3-Hydroxyacyl-[acyl-carrier protein] <=> trans-2,3-Dehydroacyl-[acyl-carrier protein]. (3R)-3-Hydroxyacyl-[acyl-carrier protein] <=> trans-2,3-Dehydroacyl-[acyl-carrier protein] + H2O (R10208, EC 4.2.1.59). Catalysed by 3-hydroxyacyl-[acyl-carrier-protein] dehydratase: fabZ.
UDP-N-acetylmuramoyl-L-alanine <=> UDP-N-acetylmuramoyl-L-alanyl-D-glutamate. ATP + UDP-N-acetylmuramoyl-L-alanine + D-Glutamate <=> ADP + Orthophosphate + UDP-N-acetylmuramoyl-L-alanyl-D-glutamate (R02783, EC 6.3.2.9). Catalysed by UDP-N-acetylmuramoylalanine--D-glutamate ligase: murD (RBJ76_25965).
UDP-N-acetylmuramoyl-L-alanyl-gamma-D-glutamyl-L-lysine <=> UDPMurNAc(oyl-L-Ala-D-gamma-Glu-L-Lys-D-Ala-D-Ala). ATP + UDP-N-acetylmuramoyl-L-alanyl-gamma-D-glutamyl-L-lysine + D-Alanyl-D-alanine <=> ADP + Orthophosphate + UDPMurNAc(oyl-L-Ala-D-gamma-Glu-L-Lys-D-Ala-D-Ala) (R04573, EC 6.3.2.10). Catalysed by UDP-N-acetylmuramoyl-tripeptide--D-alanyl-D-alanine ligase: murF.
UDPMurNAc(oyl-L-Ala-D-gamma-Glu-L-Lys-D-Ala-D-Ala) <=> MurAc(oyl-L-Ala-D-gamma-Glu-L-Lys-D-Ala-D-Ala)-diphospho-undecaprenol. UDPMurNAc(oyl-L-Ala-D-gamma-Glu-L-Lys-D-Ala-D-Ala) + di-trans,poly-cis-Undecaprenyl phosphate <=> UMP + MurAc(oyl-L-Ala-D-gamma-Glu-L-Lys-D-Ala-D-Ala)-diphospho-undecaprenol (R05629, EC 2.7.8.13). Catalysed by phospho-N-acetylmuramoyl-pentapeptide-transferase: mraY.
MurAc(oyl-L-Ala-D-gamma-Glu-L-Lys-D-Ala-D-Ala)-diphospho-undecaprenol <=> Undecaprenyl-diphospho-N-acetylmuramoyl-(N-acetylglucosamine)-L-alanyl-gamma-D-glutamyl-L-lysyl-D-alanyl-D-alanine. MurAc(oyl-L-Ala-D-gamma-Glu-L-Lys-D-Ala-D-Ala)-diphospho-undecaprenol + UDP-N-acetyl-alpha-D-glucosamine <=> Undecaprenyl-diphospho-N-acetylmuramoyl-(N-acetylglucosamine)-L-alanyl-gamma-D-glutamyl-L-lysyl-D-alanyl-D-alanine + UDP (R05662, EC 2.4.1.227). Catalysed by UDP-N-acetylglucosamine--N-acetylmuramyl-(pentapeptide) pyrophosphoryl-undecaprenol N-acetylglucosamine transferase: murG.
P1,P4-Bis(5'-xanthosyl) tetraphosphate <=> XTP. P1,P4-Bis(5'-xanthosyl) tetraphosphate + H2O <=> XTP + Xanthosine 5'-phosphate (R02805, EC 3.6.1.17). Catalysed by bis(5'-nucleosidyl)-tetraphosphatase: RBJ76_20450.
XTP <=> Xanthosine 5'-phosphate. XTP + H2O <=> Xanthosine 5'-phosphate + Diphosphate (R02720, EC 3.6.1.66). Catalysed by XTP/dITP diphosphohydrolase: rdgB.
UDP-N-acetylmuramoyl-L-alanine <=> UDP-N-acetylmuramate. ATP + UDP-N-acetylmuramate + L-Alanine <=> ADP + Orthophosphate + UDP-N-acetylmuramoyl-L-alanine (R03193, EC 6.3.2.8). Catalysed by UDP-N-acetylmuramate--alanine ligase: murC (RBJ76_19075).
3'-AMP <=> Adenosine. 3'-AMP + H2O <=> Adenosine + Orthophosphate (R01562, EC 3.1.3.6). Catalysed by 5'/3'-nucleotidase: surE.
3'-UMP <=> Uridine. 3'-UMP + H2O <=> Uridine + Orthophosphate (R01877, EC 3.1.3.6). Catalysed by 5'/3'-nucleotidase: surE.
Cyanate <=> Carbamate. Cyanate + H+ + HCO3- <=> CO2 + Carbamate (R03546, EC 4.2.1.104). Catalysed by cyanate lyase: cynS (RBJ76_04685).
Carbamate <=> Carbamoyl phosphate. ATP + Carbamate <=> ADP + Carbamoyl phosphate (R01395, EC 6.3.5.5). Catalysed by carbamoyl-phosphate synthase large subunit: carB; carbamoyl-phosphate synthase small subunit: carA.
L-Selenocysteine <=> L-Alanine + Hydrogen selenide. L-Selenocysteine + Reduced acceptor <=> Hydrogen selenide + L-Alanine + Acceptor (R03599, EC 4.4.1.16). Catalysed by cysteine desulfurase / selenocysteine lyase: RBJ76_12610.
Glutaminyl-tRNA <=> L-Glutamyl-tRNA(Gln). Glutaminyl-tRNA + L-Glutamate + Orthophosphate + ADP <=> L-Glutamyl-tRNA(Gln) + L-Glutamine + ATP + H2O (R03905, EC 6.3.5.7). Catalysed by aspartyl-tRNA(Asn)/glutamyl-tRNA(Gln) amidotransferase subunit B: gatB (RBJ76_10400); aspartyl-tRNA(Asn)/glutamyl-tRNA(Gln) amidotransferase subunit C: gatC (RBJ76_16635).
3'-CMP <=> Cytidine. 3'-CMP + H2O <=> Cytidine + Orthophosphate (R02370, EC 3.1.3.6). Catalysed by 5'/3'-nucleotidase: surE.
Selenohomocysteine <=> L-Selenomethionine. Selenohomocysteine + 5-Methyltetrahydropteroyltri-L-glutamate <=> L-Selenomethionine + Tetrahydropteroyltri-L-glutamate (R09365, EC 2.1.1.13). Catalysed by 5-methyltetrahydrofolate--homocysteine methyltransferase: metH.
L-Selenomethionine <=> Selenomethionyl-tRNA(Met). ATP + L-Selenomethionine + tRNA(Met) <=> AMP + Diphosphate + Selenomethionyl-tRNA(Met) (R04773, EC 6.1.1.10). Catalysed by methionyl-tRNA synthetase: metG (RBJ76_20870).
Guanosine 3'-phosphate <=> Guanosine. Guanosine 3'-phosphate + H2O <=> Guanosine + Orthophosphate (R02148, EC 3.1.3.6). Catalysed by 5'/3'-nucleotidase: surE.
trans-3-Chloroallyl aldehyde <=> trans-3-Chloro-2-propene-1-ol. trans-3-Chloro-2-propene-1-ol + NAD+ <=> trans-3-Chloroallyl aldehyde + NADH + H+ (R05233, EC 1.1.1.1). Catalysed by S-(hydroxymethyl)glutathione dehydrogenase / alcohol dehydrogenase: RBJ76_14225.
cis-3-Chloroallyl aldehyde <=> cis-3-Chloro-2-propene-1-ol. cis-3-Chloro-2-propene-1-ol + NAD+ <=> cis-3-Chloroallyl aldehyde + NADH + H+ (R05234, EC 1.1.1.1). Catalysed by S-(hydroxymethyl)glutathione dehydrogenase / alcohol dehydrogenase: RBJ76_14225.
cis-2-Chloro-4-carboxymethylenebut-2-en-1,4-olide <=> 2-Chloromaleylacetate. cis-2-Chloro-4-carboxymethylenebut-2-en-1,4-olide + H2O <=> 2-Chloromaleylacetate (R05511, EC 3.1.1.45). Catalysed by carboxymethylenebutenolidase: RBJ76_01240.
Cobalt-precorrin 3 <=> Cobalt-precorrin 4. Cobalt-precorrin 3 + S-Adenosyl-L-methionine <=> Cobalt-precorrin 4 + S-Adenosyl-L-homocysteine (R05809, EC 2.1.1.131). Catalysed by cobalt-precorrin 5A hydrolase / cobalt-factor III methyltransferase / precorrin-3B C17-methyltransferase: cobJ.
4-Fluoromuconolactone <=> 2-Maleylacetate. 4-Fluoromuconolactone + H2O <=> 2-Maleylacetate + Hydrofluoric acid (R08121, EC 3.1.1.45). Catalysed by carboxymethylenebutenolidase: RBJ76_01240.
Chlorophyll b <=> Chlorophyllide b. Chlorophyllide b + Phytyl diphosphate <=> Chlorophyll b + Diphosphate (R09067, EC 2.5.1.62). Catalysed by chlorophyll/bacteriochlorophyll a synthase: chlG.
Linamarin <=> Acetone cyanohydrin. Linamarin + H2O <=> Acetone cyanohydrin + beta-D-Glucose (R10040, EC 3.2.1.21). Catalysed by beta-glucosidase: RBJ76_06990.
(S)-2-Aminobutanoate <=> 2-Oxobutanoate. (S)-2-Aminobutanoate + 2-Oxoglutarate <=> 2-Oxobutanoate + L-Glutamate (R10991, EC 2.6.1.42). Catalysed by branched-chain amino acid aminotransferase: RBJ76_25370.
gamma-L-Glutamyl-L-2-aminobutyrate <=> Ophthalmate. ATP + gamma-L-Glutamyl-L-2-aminobutyrate + Glycine <=> ADP + Orthophosphate + Ophthalmate (R10994, EC 6.3.2.3). Catalysed by glutathione synthase: gshB.
Acyl-[acyl-carrier protein] <=> Acyl phosphate. Acyl-[acyl-carrier protein] + Orthophosphate <=> Acyl phosphate + Acyl-carrier protein (R12240, EC 2.3.1.274). Catalysed by phosphate acyltransferase: plsX (RBJ76_08915).
Daidzin <=> Daidzein. Daidzin + H2O <=> Daidzein + beta-D-Glucose (R13051, EC 3.2.1.21). Catalysed by beta-glucosidase: RBJ76_06990.

[Other genes on the map]
apcA (RBJ76_21510): (GenBank) allophycocyanin subunit alpha [K02092]
apcB (RBJ76_21515): (GenBank) allophycocyanin subunit beta [K02093]
RBJ76_21520: phycobilisome linker polypeptide [K02094]
apcD (RBJ76_15085): (GenBank) allophycocyanin subunit alpha-B [K02095]
RBJ76_08390: phycobilisome rod-core linker polypeptide [K02096]
apcB (RBJ76_07295): (GenBank) allophycocyanin subunit beta [K02097]
atpB (RBJ76_08410): (GenBank) F0F1 ATP synthase subunit A [K02108]
RBJ76_08420: F0F1 ATP synthase subunit B' [K02109]
RBJ76_08425: F0F1 ATP synthase subunit B [K02109]
atpE (RBJ76_08415): (GenBank) ATP synthase F0 subunit C [K02110]
atpA (RBJ76_08435): (GenBank) F0F1 ATP synthase subunit alpha [K02111; EC 7.1.2.2, 7.2.2.1]
atpD (RBJ76_16870): (GenBank) F0F1 ATP synthase subunit beta [K02112; EC 7.1.2.2, 7.2.2.1]
atpH (RBJ76_08430): (GenBank) ATP synthase F1 subunit delta [K02113]
atpC (RBJ76_16875): (GenBank) ATP synthase F1 subunit epsilon [K02114]
RBJ76_08440: F0F1 ATP synthase subunit gamma [K02115]
ctaD (RBJ76_17260): cytochrome c oxidase subunit I [K02274; EC 7.1.1.9]
ctaD (RBJ76_21545): cytochrome c oxidase subunit I [K02274; EC 7.1.1.9]
RBJ76_21540: heme-copper oxidase subunit III [K02276; EC 7.1.1.9]
cpcA (RBJ76_06795): (GenBank) phycocyanin subunit alpha [K02284]
cpcA (RBJ76_24430): (GenBank) phycocyanin subunit alpha [K02284]
RBJ76_06800: phycocyanin subunit beta [K02285]
RBJ76_24435: phycocyanin subunit beta [K02285]
RBJ76_06785: phycobilisome rod-core linker polypeptide [K02286]
RBJ76_06790: phycobilisome rod-core linker polypeptide [K02286]
RBJ76_06780: phycobilisome linker polypeptide [K02287]
RBJ76_24425: HEAT repeat domain-containing protein [K02288; EC 4.4.1.32]
RBJ76_24420: HEAT repeat domain-containing protein [K02289; EC 4.4.1.32]
RBJ76_05170: phycobilisome rod-core linker polypeptide [K02290]
petA (RBJ76_20205): (GenBank) cytochrome f [K02634]
petB (RBJ76_17575): (GenBank) cytochrome b6 [K02635]
petD (RBJ76_17580): (GenBank) cytochrome b6-f complex subunit IV [K02637]
petE (RBJ76_11805): (GenBank) plastocyanin [K02638]
RBJ76_08450: 2Fe-2S iron-sulfur cluster-binding protein [K02639]
RBJ76_09590: 2Fe-2S iron-sulfur cluster-binding protein [K02639]
RBJ76_20040: ferredoxin [K02639]
RBJ76_23690: ferredoxin [K02639]
petG (RBJ76_17205): (GenBank) cytochrome b6-f complex subunit V [K02640]
petH (RBJ76_14610): (GenBank) ferredoxin--NADP reductase [K02641; EC 1.18.1.2]
RBJ76_11180: PetM family cytochrome b6-f complex subunit 7 [K02643]
RBJ76_16195: photosystem I reaction center subunit II PsaD [K02692]
RBJ76_19480: photosystem I reaction center subunit IV [K02693]
RBJ76_20760: Photosystem I reaction center subunit III [K02694]
RBJ76_18590: photosystem I reaction center subunit VIII [K02696]
RBJ76_11260: PsaJ protein [K02697]
psaJ (RBJ76_20755): (GenBank) photosystem I reaction center subunit IX [K02697]
RBJ76_05300: photosystem I reaction center subunit X [K02698]
psaK (RBJ76_05360): (GenBank) photosystem I reaction center subunit PsaK [K02698]
RBJ76_20750: photosystem I reaction center subunit XI [K02699]
RBJ76_23170: photosystem I reaction center subunit XI [K02699]
RBJ76_27255: photosystem I reaction center protein subunit XI [K02699]
psaM (RBJ76_03145): (GenBank) photosystem I reaction center subunit XII [K02700]
psaX (RBJ76_20650): (GenBank) photosystem I protein PsaX [K02702]
psbB (RBJ76_24625): (GenBank) photosystem II chlorophyll-binding protein CP47 [K02704]
psbC (RBJ76_11040): (GenBank) photosystem II reaction center protein CP43 [K02705]
psbE (RBJ76_18570): (GenBank) cytochrome b559 subunit alpha [K02707]
psbF (RBJ76_18575): (GenBank) cytochrome b559 subunit beta [K02708]
psbH (RBJ76_17950): (GenBank) photosystem II reaction center phosphoprotein PsbH [K02709]
RBJ76_12195: photosystem II reaction center protein I [K02710]
RBJ76_18585: photosystem II reaction center protein J [K02711]
RBJ76_04780: photosystem II reaction center protein K [K02712]
RBJ76_18580: photosystem II reaction center protein L [K02713]
psbM (RBJ76_24615): (GenBank) photosystem II reaction center protein PsbM [K02714]
RBJ76_24605: photosystem II manganese-stabilizing polypeptide [K02716]
psbP (RBJ76_11385): (GenBank) photosystem II reaction center PsbP [K02717]
RBJ76_24630: photosystem II reaction center protein T [K02718]
psbU (RBJ76_07715): (GenBank) photosystem II complex extrinsic protein PsbU [K02719]
psbV2 (RBJ76_11810): (GenBank) photosystem II cytochrome PsbV2 [K02720]
psbV (RBJ76_11815): (GenBank) photosystem II cytochrome c-550 [K02720]
RBJ76_22570: photosystem II reaction center X protein [K02722]
RBJ76_27635: photosystem II protein Y [K02723]
psbZ (RBJ76_20955): (GenBank) photosystem II reaction center protein PsbZ [K02724]
petN (RBJ76_09360): (GenBank) cytochrome b6-f complex subunit PetN [K03689]
mrdA (RBJ76_04235): penicillin-binding protein 2 [K05515; EC 3.4.16.4]
mrdA (RBJ76_19610): penicillin-binding protein 2 [K05515; EC 3.4.16.4]
RBJ76_08780: D-alanyl-D-alanine carboxypeptidase family protein [K07260; EC 3.4.17.14]
psb27 (RBJ76_16925): (GenBank) photosystem II protein Psb27 [K08902]
psb28 (RBJ76_02990): (GenBank) photosystem II reaction center protein Psb28 [K08903]
petJ (RBJ76_11800): (GenBank) cytochrome c6 PetJ [K08906]
petJ (RBJ76_17790): (GenBank) cytochrome c6 PetJ [K08906]

[Modules complete in this genome]
Lysine biosynthesis, DAP aminotransferase pathway, aspartate => lysine (M00527)
Valine/isoleucine biosynthesis, pyruvate => valine / 2-oxobutanoate => isoleucine (M00019)
Cysteine biosynthesis, serine => cysteine (M00021)
Tryptophan biosynthesis, chorismate => tryptophan (M00023)
C10-C20 isoprenoid biosynthesis, bacteria (M00364)
Ornithine biosynthesis, glutamate => ornithine (M00028)
De novo purine biosynthesis, PRPP + glutamine => IMP (M00048)
Adenine ribonucleotide biosynthesis, IMP => ADP,ATP (M00049)
beta-Oxidation, acyl-CoA synthesis (M00086)
NAD(P)H:quinone oxidoreductase, chloroplasts and cyanobacteria (M00145)
Citrate cycle, first carbon oxidation, oxaloacetate => 2-oxoglutarate (M00010)
Glycolysis, core module involving three-carbon compounds (M00002)
Pentose phosphate pathway, oxidative phase, glucose-6P => ribulose-5P (M00006)
Pentose phosphate pathway, non-oxidative phase, fructose-6P => ribose-5P (M00007)
Proline biosynthesis, glutamate => proline (M00015)
Coenzyme A biosynthesis, pantothenate => CoA (M00120)
Heme biosynthesis, plants and bacteria, glutamate => heme (M00121)
Biotin biosynthesis, pimeloyl-ACP/CoA => biotin (M00123)
C5 isoprenoid biosynthesis, non-mevalonate pathway (M00096)
Cytochrome c oxidase, prokaryotes (M00155)
UDP-Glc biosynthesis, Glc => UDP-Glc (M00549)
Glycine cleavage system (M00621)
UDP-Gal biosynthesis, Gal => UDP-Gal (M00554)
Trehalose biosynthesis, D-glucose-1P => trehalose (M00565)
F-type ATPase, prokaryotes and chloroplasts (M00157)
Leucine biosynthesis, 2-oxoisovalerate => 2-oxoisocaproate (M00432)
Fatty acid biosynthesis, elongation (M00083)
Photosystem II (M00161)
CAM (Crassulacean acid metabolism), dark (M00168)
Photosystem I (M00163)
dTDP-L-Rha biosynthesis, Glc-1P => dTDP-L-Rha (M00793)
Glycogen biosynthesis, glucose-1P => glycogen/starch (M00854)
Lipoic acid biosynthesis, plants and bacteria, octanoyl-ACP => dihydrolipoyl-E2/H (M00881)
Proline degradation, proline => glutamate (M00970)
UDP-GlcNAc biosynthesis, prokaryotes, Fru-6P => UDP-GlcNAc (M00909)
UDP-MurNAc biosynthesis, Fru-6P => UDP-MurNAc (M00995)
Ornithine-ammonia cycle (M00978)
UDP-Galf biosynthesis, UDP-Glc => UDP-Galf (M01004)
Zeaxanthin biosynthesis, lycopene => beta-carotene => zeaxanthin (M01045)
GDP-Man biosynthesis, Fru-6P => GDP-Man (M01000)
